Phenylalanine, tyrosine and tryptophan biosynthesis in an organism or community that the file does not name
Subsystem of SRR9206184.asm1 (Gibbons-Lab/2021_microbiome_course_data), a genome-scale metabolic model of an organism or community that the file does not name. It holds 3 reactions and 4 genes.
The model file names no subsystems; reactions are grouped by the subsystem or pathway that their identifiers have in BiGG, VMH, KEGG or MetaCyc, so a group may be only a fragment of its pathway.

1. Anthranilate synthase 2, EC 4.1.3.27
   Chorismate + Ammonium => Anthranilate + H2O + H+ + Pyruvate  (cytosol)
   Genes: k141_30_143 or k141_30_144 or (k141_30_143 and k141_30_144)

2. L-Arogenate hydro-lyase, EC 4.2.1.51, 4.2.1.91
   L-Arogenate => CO2 + H2O + L-Phenylalanine  (cytosol)
   Genes: k141_129_20

3. Quinate dehydrogenase  NADP
   Nicotinamide adenine dinucleotide phosphate + Quinate <=> 3-Dehydroquinate + H+ + Nicotinamide adenine dinucleotide phosphate - reduced  (cytosol)
   Genes: k141_147_123

Genes: k141_30_143, k141_30_144, k141_129_20, k141_147_123